2702.446 (emmamglass/bacterialvaginosis_interactions): Alanine, aspartate and glutamate metabolism
Organism: Gardnerella vaginalis
12 reactions and 17 genes.
The model file names no subsystems; reactions are grouped by the subsystem or pathway that their identifiers have in BiGG, VMH, KEGG or MetaCyc, so a group may be only a fragment of its pathway.
Gene identifiers with a prefix, such as gva:HMPREF0424_0674, appear to be sequence matches in KEGG and can belong to other species.

reaction | equation | compartment | EC | gene rule | PMID
ARGSS | L-Aspartate + Citrulline + ATP -> AMP + L-Argininosuccinate + PPi + 2 H+ | cytosol | 6.3.4.5 | gva:HMPREF0424_0674 | -
2-(Nomega-L-arginino)succinate arginine-lyase (fumarate-forming) | L-Argininosuccinate <-> L-Arginine + Fumarate | cytosol | 4.3.2.1 | cbol:CGC65_22565 or gva:HMPREF0424_0675 | -
GLUN | H2O + L-Glutamine -> NH3 + L-Glutamate | cytosol | 3.5.1.2, 3.5.1.38, 6.3.5.4 | gva:HMPREF0424_0918 or gva:HMPREF0424_0917 or haxi:HAALTHF_04080n | -
ALT | 2-Oxoglutarate + L-Alanine <-> Pyruvate + L-Glutamate | cytosol | 2.6.1.2 | gva:HMPREF0424_1311 or gva:HMPREF0424_0819 | -
GOGAT | NADP + 2 L-Glutamate <-> NADPH + 2-Oxoglutarate + L-Glutamine + H+ | cytosol | 1.4.1.13 | mcg:GL4_3123 or dms:E8L03_11935 | -
Glutamate Dehydrogenase 2 | H2O + NADP + L-Glutamate <-> NADPH + NH3 + 2-Oxoglutarate + H+ | cytosol | 1.4.1.3, 1.4.1.4 | mcg:GL4_3123 or dms:E8L03_11935 | -
2-oxoglutarate-glutamate aminotransferase | 2-Oxoglutarate + L-Aspartate <-> L-Glutamate + Oxaloacetate | cytosol | 2.6.1.1 | gva:HMPREF0424_1220 | -
Glutamate-Ammonia Ligase | ATP + NH3 + L-Glutamate -> ADP + Phosphate + L-Glutamine + H+ | cytosol | 6.3.1.2 | gva:HMPREF0424_1112 or gva:HMPREF0424_1140 | -
Glucosamine--Fructose-6-Phosphate Aminotransferase (Isomerizing) | L-Glutamine + D-fructose-6-phosphate <-> L-Glutamate + D-Glucosamine phosphate | cytosol | 2.6.1.16 | gva:HMPREF0424_1065 | -
AS | H2O + ATP + L-Aspartate + L-Glutamine -> PPi + AMP + L-Glutamate + 2 H+ + L-Asparagine | cytosol | 6.3.5.4 | gva:HMPREF0424_0474 | -
ASNN | L-Asparagine + H2O -> NH3 + L-Aspartate | cytosol | 3.5.1.1, 3.5.1.38 | frc:KX01_641 | -
Aspartate Racemase | L-Aspartate <-> D-Aspartate | cytosol | 5.1.1.13 | gva:HMPREF0424_0465 | -

Genes: gva:HMPREF0424_0674, gva:HMPREF0424_0918, gva:HMPREF0424_0917, haxi:HAALTHF_04080n, gva:HMPREF0424_1311, gva:HMPREF0424_0819, mcg:GL4_3123, dms:E8L03_11935, gva:HMPREF0424_0465, cbol:CGC65_22565, gva:HMPREF0424_0675, gva:HMPREF0424_1220, gva:HMPREF0424_1112, gva:HMPREF0424_1140, gva:HMPREF0424_1065, frc:KX01_641, gva:HMPREF0424_0474